GCF_016697325.1 (pascalaldo/bigg_models_data): Glycine, serine and threonine metabolism
Organism: an organism or community that the file does not name
4 reactions and 3 genes.
The model file names no subsystems; reactions are grouped by the subsystem or pathway that their identifiers have in BiGG, VMH, KEGG or MetaCyc, so a group may be only a fragment of its pathway.

reaction | equation | compartment | EC | gene rule | PMID
CHOLD3 | Choline + NADP+ => Betaine aldehyde + H+ + NADPH | cytosol | - | CLOINNGCF_016697325_11370 | -
SERDA | L-Serine => 2-aminoprop-2-enoate + H2O + H+ | cytosol | - | CLOINNGCF_016697325_20480 | -
APDH | 2-aminoprop-2-enoate + H2O + H+ => Ammonium + Pyruvate | cytosol | - | - | -
Serine racemase | L-Serine <=> D-Serine | cytosol | 5.1.1.10, 5.1.1.18 | CLOINNGCF_016697325_18970 | -